# Cardiolipin Biosynthesis CL(18:4(6Z,9Z,12Z,15Z)/18:4(6Z,9Z,12Z,15Z)/18:1(9Z)/18:2(9Z,12Z)) (SMP0220083)

Organism: Homo sapiens
Category: Metabolite Pathway / Metabolic

## Description
Cardiolipin (CL) is an important component of the inner mitochondrial membrane where it constitutes about 20% of the total lipid composition. It is essential for the optimal function of numerous enzymes that are involved in mitochondrial energy metabolism (Wikipedia). Cardiolipin biosynthesis occurs mainly in the mitochondria, but there also exists an alternative synthesis route for CDP-diacylglycerol that takes place in the endoplasmic reticulum. This second route may supplement this pathway. All membrane-localized enzymes are coloured dark green in the image. First, dihydroxyacetone phosphate (or glycerone phosphate) from glycolysis is used by the cytosolic enzyme glycerol-3-phosphate dehydrogenase [NAD(+)] to synthesize sn-glycerol 3-phosphate. Second, the mitochondrial outer membrane enzyme glycerol-3-phosphate acyltransferase esterifies an acyl-group to the sn-1 position of sn-glycerol 3-phosphate to form 1-acyl-sn-glycerol 3-phosphate (lysophosphatidic acid or LPA). Third, the enzyme 1-acyl-sn-glycerol-3-phosphate acyltransferase converts LPA into phosphatidic acid (PA or 1,2-diacyl-sn-glycerol 3-phosphate) by esterifying an acyl-group to the sn-2 position of the glycerol backbone. PA is then transferred to the inner mitochondrial membrane to continue cardiolipin synthesis. Fourth, magnesium-dependent phosphatidate cytidylyltransferase catalyzes the conversion of PA into CDP-diacylglycerol. Fifth, CDP-diacylglycerol--glycerol-3-phosphate 3-phosphatidyltransferase synthesizes phosphatidylglycerophosphate (PGP). Sixth, phosphatidylglycerophosphatase and protein-tyrosine phosphatase dephosphorylates PGP to form phosphatidylglycerol (PG). Last, cardiolipin synthase catalyzes the synthesis of cardiolipin by transferring a phosphatidyl group from a second CDP-diacylglycerol to PG. It requires a divalent metal cation cofactor.

## Proteins
Glycerol-3-phosphate dehydrogenase [NAD(+)], cytoplasmic (GPD1, P21695); 1-Acyl-sn-glycerol-3-phosphate acyltransferase epsilon (AGPAT5, Q9NUQ2); Phosphatidate cytidylyltransferase 2 (CDS2, O95674); CDP-diacylglycerol--glycerol-3-phosphate 3-phosphatidyltransferase, mitochondrial (PGS1, Q32NB8); Phosphatidylglycerophosphatase and protein-tyrosine phosphatase 1 (PTPMT1, Q8WUK0); Cardiolipin synthase (CRLS1, Q9UJA2); Glycerol-3-phosphate acyltransferase

## Genes in the diagram
GPAM

## Metabolites
CDP-DG(18:1(9Z)/18:2(9Z,12Z)); Coenzyme A; Cytidine monophosphate; Cytidine triphosphate; Dihydroxyacetone phosphate; Glycerol 3-phosphate; Hydrogen Ion; LysoPA(18:4(6Z,9Z,12Z,15Z)/0:0); NAD; NADH; PA(18:4(6Z,9Z,12Z,15Z)/18:4(6Z,9Z,12Z,15Z)); PG(16:0/16:0); Phosphate; Pyrophosphate; Stearidonoyl-CoA; Water

## Reactions among these elements
1. Dihydroxyacetone phosphate + NADH => Glycerol 3-phosphate + NAD; catalysed by Glycerol-3-phosphate dehydrogenase [NAD(+)], cytoplasmic (GPD1)
2. Stearidonoyl-CoA + Glycerol 3-phosphate => Coenzyme A + LysoPA(18:4(6Z,9Z,12Z,15Z)/0:0); catalysed by Glycerol-3-phosphate acyltransferase (GPAM)
3. LysoPA(18:4(6Z,9Z,12Z,15Z)/0:0) + Stearidonoyl-CoA => Coenzyme A + PA(18:4(6Z,9Z,12Z,15Z)/18:4(6Z,9Z,12Z,15Z)); catalysed by 1-Acyl-sn-glycerol-3-phosphate acyltransferase epsilon

## References
PMID 16678169, PMID 21173190, PMID 22409430, PMID 18238778, PMID 24549054, PMID 7772607, PMID 14702039, PMID 17974005